One subsystem of Path2Models BMID000000140888, a genome-scale metabolic model of Cyanothece sp. (strain PCC 7425 / ATCC 29141): 9 reactions and 6 genes.
The model assigns no subsystems; reactions are grouped by the KEGG pathway of their KEGG reaction, so a group may be only a fragment of its pathway. Arrows are two-way because the pipeline did not curate directions.

1. (S)-3-Hydroxybutanoyl-CoA:NAD+ oxidoreductase, EC 1.1.1.157, 1.1.1.211, 1.1.1.35
   H(+) + NADH(2-) + acetoacetyl-CoA(4-) <=> (S)-3-hydroxybutanoyl-CoA(4-) + NAD(+)  (intracellular)
   Genes: Cyan7425_3065

2. Acetyl-CoA:acetyl-CoA C-acetyltransferase, EC 2.3.1.16, 2.3.1.9
   CoA + acetoacetyl-CoA(4-) <=> 2 acetyl-CoA(4-)  (intracellular)
   Genes: Cyan7425_4054

3. 5-Hydroxykynurenamine:oxygen oxidoreductase(deaminating)(flavin-containing), EC 1.4.3.4
   H2O + 5-hydroxykynurenamine + dioxygen <=> NH4(+) + H2O + hydrogen peroxide + quinoline-4,6-diol  (intracellular)
   Genes: Cyan7425_3896

4. 3-Hydroxykynurenamine:oxygen oxidoreductase(deaminating)(flavin-containing), EC 1.4.3.4
   dioxygen + 3-Hydroxykynurenamine <=> NH4(+) + hydrogen peroxide + quinoline-4,8-diol  (intracellular)
   Genes: Cyan7425_3896

5. 5-Hydroxytryptamine:oxygen oxidoreductase(deaminating)(flavin-containing), EC 1.4.3.21, 1.4.3.22, 1.4.3.4
   H(+) + H2O + serotonin + dioxygen <=> H(+) + (5-hydroxyindol-3-yl)acetaldehyde + NH4(+) + hydrogen peroxide  (intracellular)
   Genes: Cyan7425_3896 or MetaCyc_GJDE_1690_MONOMER

6. Tryptamine:oxygen oxidoreductase(deaminating), EC 1.4.3.21, 1.4.3.22, 1.4.3.4
   H(+) + H2O + dioxygen + tryptaminium <=> H(+) + NH4(+) + hydrogen peroxide + indole-3-acetaldehyde  (intracellular)
   Genes: Cyan7425_3896 or MetaCyc_GJDE_1690_MONOMER

7. 3-Indoleacetonitrile aminohydrolase, EC 3.5.5.1
   H(+) + indole-3-acetonitrile + 2 H2O <=> H(+) + NH4(+) + indole-3-acetate  (intracellular)
   Genes: MetaCyc_GJDE_1799_MONOMER

8. Indole-3-acetamide amidohydrolase, EC 3.5.1.4
   H2O + indole-3-acetamide <=> NH4(+) + indole-3-acetate  (intracellular)
   Genes: MetaCyc_GJDE_2361_MONOMER

9. R04293
   H2O + quinolinate(2-) <=> cis,cis-2-amino-3-(3-oxoprop-1-enyl)but-2-enedioate  (intracellular)

Subsystem: Tryptophan metabolism